Galactose metabolism in an organism or community that the file does not name
Subsystem of SRR9205939.asm1 (Gibbons-Lab/2021_microbiome_course_data), a genome-scale metabolic model of an organism or community that the file does not name. It holds 6 reactions and 4 genes.
The model file names no subsystems; reactions are grouped by the subsystem or pathway that their identifiers have in BiGG, VMH, KEGG or MetaCyc, so a group may be only a fragment of its pathway.

1. Galactose-6-phosphate isomerase
   D-Galactose 6-phosphate ⇌ D-Tagatose 6-phosphate  (cytosol)
   MetaNetX MNXR99928

2. CT6PT
   CTP + D-Tagatose 6-phosphate → CDP + H+ + D-Tagatose 1,6-biphosphate  (cytosol)
   Genes: k141_89_69

3. UT6PT
   D-Tagatose 6-phosphate + UTP → H+ + D-Tagatose 1,6-biphosphate + UDP  (cytosol)
   Genes: k141_89_69

4. Aldose 1-epimerase (galactose), EC 5.1.3.3
   Beta D-Galactose → D-Galactose  (cytosol)
   Genes: k141_12_25 or k141_98_71
   Rhea 28675, 28676; MetaNetX MNXR99987

5. Galactose 1 phosphate uridylyltransferase, EC 2.7.7.10, 2.7.7.64
   Alpha-D-Galactose 1-phosphate + H+ + UTP ⇌ Diphosphate + UDPgalactose  (cytosol)
   Rhea 14209, 14210; KEGG R00502; MetaNetX MNXR100014

6. Raffinose galactohydrolase, EC 3.2.1.22
   H2O + Raffinose → D-Galactose + Sucrose  (cytosol)
   Genes: k141_46_47
   KEGG R01103, R06070; MetaNetX MNXR103419

Genes: k141_89_69, k141_12_25, k141_98_71, k141_46_47